Latilactobacillus_curvatus_ELA214117_testmultiplegenomes (TheMEMOLab/SalmonMicrobialGenomeAtlas_SMGA): Terpenoid backbone biosynthesis
Organism: Latilactobacillus curvatus
10 reactions and 9 genes.
The model file names no subsystems; reactions are grouped by the subsystem or pathway that their identifiers have in BiGG, VMH, KEGG or MetaCyc, so a group may be only a fragment of its pathway.

1. Mevalonate NADP plus oxidoreductase CoA acylating (R_rxn01501), EC 1.1.1.34
   2 H+ + 2 NADPH + Hydroxymethylglutaryl CoA → 2 NADP+ + CoA + mev_R  (cytosol)
   Genes: Latilactobacillus_curvatus_ELA214117__testmultiplegenomes.RAST.CDS.1714

2. ATP R mevalonate 5 phosphotransferase (R_rxn01607), EC 2.7.1.36
   ATP + mev_R → ADP + H+ + R 5 Phosphomevalonate  (cytosol)
   Genes: Latilactobacillus_curvatus_ELA214117__testmultiplegenomes.RAST.CDS.1275

3. ATP R 5 phosphomevalonate phosphotransferase (R_rxn02322), EC 2.7.4.2
   ATP + H+ + R 5 Phosphomevalonate → ADP + R 5 Diphosphomevalonate  (cytosol)
   Genes: Latilactobacillus_curvatus_ELA214117__testmultiplegenomes.RAST.CDS.1277

4. ATP R 5 diphosphomevalonate carboxy lyase adding ATP isopentenyl diphosphate forming (R_rxn00829), EC 4.1.1.33
   ATP + R 5 Diphosphomevalonate → ADP + Phosphate + CO2 + Isopentenyl diphosphate  (cytosol)
   Genes: Latilactobacillus_curvatus_ELA214117__testmultiplegenomes.RAST.CDS.1276

5. Isopentenyl diphosphate delta3 delta2 isomerase (R_rxn00830), EC 5.3.3.2
   Isopentenyl diphosphate ⇌ Dimethylallyl diphosphate  (cytosol)
   Genes: Latilactobacillus_curvatus_ELA214117__testmultiplegenomes.RAST.CDS.1278

6. GPPSYN RXN (R_rxn01213), EC 2.5.1.1
   Isopentenyl diphosphate + Dimethylallyl diphosphate → H+ + Diphosphate + Geranyl diphosphate  (cytosol)
   Genes: unknown gene

7. Geranyl diphosphate isopentenyl diphosphate geranyltrans transferase (R_rxn01466), EC 2.5.1.10
   Isopentenyl diphosphate + Geranyl diphosphate → H+ + Diphosphate + Farnesyl diphosphate  (cytosol)
   Genes: Latilactobacillus_curvatus_ELA214117__testmultiplegenomes.RAST.CDS.156

8. 2E 6E farnesyl diphosphate isopentenyl diphosphate farnesyltranstransferase adding 4 isopentenyl units (R_rxn16108), EC 2.5.1.30
   4 Isopentenyl diphosphate + Farnesyl diphosphate → 4 H+ + 4 Diphosphate + All-trans-Heptaprenyl diphosphate  (cytosol)
   Genes: Latilactobacillus_curvatus_ELA214117__testmultiplegenomes.RAST.CDS.787 or Latilactobacillus_curvatus_ELA214117__testmultiplegenomes.RAST.CDS.786

9. 2E 6E farnesyl diphosphate isopentenyl diphosphate cistransferase adding 8 isopentenyl units (R_rxn04308), EC 2.5.1.31
   7 Isopentenyl diphosphate + Trans,trans,cis-Geranylgeranyl diphosphate → 7 H+ + 7 Diphosphate + Undecaprenyl diphosphate  (cytosol)
   Genes: unknown gene

10. ATP 4 Cytidine 5 diphospho 2 C methyl D erythritol 2 phosphotransferase (R_rxn03908), EC 2.7.1.148
   ATP + 4-(cytidine 5'-diphospho)-2-C-methyl-D-erythritol → ADP + H+ + 2-phospho-4-(cytidine 5'-diphospho)-2-C-methyl-D-erythritol  (cytosol)
   Genes: Latilactobacillus_curvatus_ELA214117__testmultiplegenomes.RAST.CDS.844

Genes: Latilactobacillus_curvatus_ELA214117__testmultiplegenomes.RAST.CDS.1276, Latilactobacillus_curvatus_ELA214117__testmultiplegenomes.RAST.CDS.1278, Latilactobacillus_curvatus_ELA214117__testmultiplegenomes.RAST.CDS.156, Latilactobacillus_curvatus_ELA214117__testmultiplegenomes.RAST.CDS.1714, Latilactobacillus_curvatus_ELA214117__testmultiplegenomes.RAST.CDS.1275, Latilactobacillus_curvatus_ELA214117__testmultiplegenomes.RAST.CDS.1277, Latilactobacillus_curvatus_ELA214117__testmultiplegenomes.RAST.CDS.844, Latilactobacillus_curvatus_ELA214117__testmultiplegenomes.RAST.CDS.787, Latilactobacillus_curvatus_ELA214117__testmultiplegenomes.RAST.CDS.786